Protein export - Clostridium botulinum Ba4
KEGG pathway cbi03060
Organism: Clostridium botulinum Ba4 (Prokaryotes > Bacteria > Clostridia > Clostridium)
Projected from a reference pathway through KEGG orthologs, so not all of it need apply to this organism.
Class: Genetic Information Processing > Folding, sorting and degradation

[Genes]
- secY (CLJ_B3769): preprotein translocase, SecY subunit [K03076]
- secE (CLJ_B3803): preprotein translocase, SecE subunit [K03073]
- secG (CLJ_B0279): preprotein translocase, SecG subunit [K03075]
- secD (CLJ_B3328): protein-export membrane protein SecD [K03072]
- secF (CLJ_B3327): protein-export membrane protein SecF [K03074]
- yajC (CLJ_B3332): preprotein translocase, YajC subunit [K03210]
- CLJ_B3984: putative sporulation protein/membrane protein insertase, OxaA family [K03217]
- secA (CLJ_B0217): preprotein translocase, SecA subunit [K03070; EC 7.4.2.8]
- ffh (CLJ_B2674): signal recognition particle protein [K03106; EC 3.6.5.4]
- srpB (CLJ_B0035): bacterial signal recognition particle RNA [K01983]
- ftsY (CLJ_B2676): signal recognition particle-docking protein FtsY [K03110]
- lepB_1 (CLJ_B0662): signal peptidase I [K03100; EC 3.4.21.89]
- lepB_2 (CLJ_B2668): signal peptidase I [K03100; EC 3.4.21.89]
- CLJ_B1029: signal peptidase [K03101; EC 3.4.23.36]
- lspA (CLJ_B1577): signal peptidase II [K03101; EC 3.4.23.36]
